A KEGG organism pathway
Organism: Achromobacter seleniivolatilans (Prokaryotes > Bacteria > Betaproteobacteria > Achromobacter) (part 4 of 9)
Projected from a reference pathway through KEGG orthologs, so not all of it need apply to this organism.

Reaction sequence 45:
Step 2: L-Glutamate 5-semialdehyde <=> (S)-1-Pyrroline-5-carboxylate. L-Glutamate 5-semialdehyde <=> (S)-1-Pyrroline-5-carboxylate + H2O (R03314). Non-enzymatic.
Step 3: (S)-1-Pyrroline-5-carboxylate <=> L-Proline. L-Proline + NAD+ <=> (S)-1-Pyrroline-5-carboxylate + NADH + H+ (R01248, EC 1.5.1.2). Catalysed by pyrroline-5-carboxylate reductase: proC (RAS12_06230), proC (RAS12_25335). Alternatively: L-Proline + NADP+ <=> (S)-1-Pyrroline-5-carboxylate + NADPH + H+ (R01251, EC 1.5.1.2). Catalysed by pyrroline-5-carboxylate reductase: proC.
Step 4: L-Proline <=> (S)-1-Pyrroline-5-carboxylate. L-Proline + Quinone <=> (S)-1-Pyrroline-5-carboxylate + Hydroquinone (R01253, EC 1.5.5.2). Catalysed by proline dehydrogenase: RAS12_11020; RHH-type transcriptional regulator, proline utilization regulon repressor / proline dehydrogenase / delta 1-pyrroline-5-carboxylate dehydrogenase: putA (RAS12_02815).

Reaction sequence 46:
Step 1: 5-(2-Hydroxyethyl)-4-methylthiazole <=> 4-Methyl-5-(2-phosphooxyethyl)thiazole. ATP + 5-(2-Hydroxyethyl)-4-methylthiazole <=> ADP + 4-Methyl-5-(2-phosphooxyethyl)thiazole (R04448, EC 2.7.1.50). Catalysed by hydroxyethylthiazole kinase: thiM (RAS12_03535).
Step 2: New starting compound: 4-Amino-5-hydroxymethyl-2-methylpyrimidine <=> 4-Amino-2-methyl-5-(phosphooxymethyl)pyrimidine. ATP + 4-Amino-5-hydroxymethyl-2-methylpyrimidine <=> ADP + 4-Amino-2-methyl-5-(phosphooxymethyl)pyrimidine (R03471, EC 2.7.1.49). Catalysed by hydroxymethylpyrimidine/phosphomethylpyrimidine kinase: RAS12_19070, thiD (RAS12_19475).
Step 3: 4-Amino-2-methyl-5-(phosphooxymethyl)pyrimidine <=> 4-Amino-5-hydroxymethyl-2-methylpyrimidine diphosphate. ATP + 4-Amino-2-methyl-5-(phosphooxymethyl)pyrimidine <=> ADP + 4-Amino-5-hydroxymethyl-2-methylpyrimidine diphosphate (R04509, EC 2.7.4.7). Catalysed by hydroxymethylpyrimidine/phosphomethylpyrimidine kinase: RAS12_19070, thiD.
Step 4: 4-Amino-5-hydroxymethyl-2-methylpyrimidine diphosphate + 4-Methyl-5-(2-phosphooxyethyl)thiazole <=> Thiamin monophosphate. 4-Amino-5-hydroxymethyl-2-methylpyrimidine diphosphate + 4-Methyl-5-(2-phosphooxyethyl)thiazole <=> Diphosphate + Thiamin monophosphate (R03223, EC 2.5.1.3). Catalysed by thiamine-phosphate pyrophosphorylase: thiE (RAS12_19075).

Reaction sequence 47:
Step 1: UDP-N-acetyl-alpha-D-glucosamine <=> UDP-N-acetyl-2-amino-2-deoxy-D-glucuronate. UDP-N-acetyl-alpha-D-glucosamine + 2 NAD+ + H2O <=> UDP-N-acetyl-2-amino-2-deoxy-D-glucuronate + 2 NADH + 2 H+ (R00421, EC 1.1.1.136). Catalysed by UDP-N-acetyl-D-glucosamine/UDP-N-acetyl-D-galactosamine dehydrogenase: tviB (RAS12_00065), RAS12_20440, tviB (RAS12_26380).
Step 2: UDP-N-acetyl-2-amino-2-deoxy-D-glucuronate <=> UDP-N-acetyl-D-galactosaminuronic acid (R08706, EC 5.1.3.45). Catalysed by UDP-N-acetylglucosamine/UDP-N-acetyl-alpha-D-glucosaminouronate 4-epimerase: RAS12_26385.
Step 3: From the substrate of step 1: UDP-N-acetyl-alpha-D-glucosamine <=> UDP-N-acetyl-D-galactosamine (R00418, EC 5.1.3.7). Catalysed by UDP-N-acetylglucosamine/UDP-N-acetyl-alpha-D-glucosaminouronate 4-epimerase: RAS12_26385.
Step 4: UDP-N-acetyl-D-galactosamine <=> UDP-N-acetyl-D-galactosaminuronic acid. UDP-N-acetyl-D-galactosamine + 2 NAD+ + H2O <=> UDP-N-acetyl-D-galactosaminuronic acid + 2 NADH + 2 H+ (R06894, EC 1.1.1.-). Catalysed by UDP-N-acetyl-D-glucosamine/UDP-N-acetyl-D-galactosamine dehydrogenase: tviB, RAS12_20440.

Reaction sequence 48:
Step 1: 1,6-Anhydro-N-acetyl-beta-muramate <=> N-Acetylmuramic acid 6-phosphate. ATP + 1,6-Anhydro-N-acetyl-beta-muramate + H2O <=> ADP + N-Acetylmuramic acid 6-phosphate (R12755, EC 2.7.1.170). Catalysed by anhydro-N-acetylmuramic acid kinase: RAS12_18745.
Step 2: N-Acetylmuramic acid 6-phosphate <=> N-Acetylmuramate. N-Acetylmuramic acid 6-phosphate + H2O <=> N-Acetylmuramate + Orthophosphate (R11785, EC 3.1.3.105). Catalysed by N-acetyl-D-muramate 6-phosphate phosphatase: RAS12_14585.
Step 3: N-Acetylmuramate <=> N-Acetylmuramic acid alpha-1-phosphate. N-Acetylmuramate + ATP <=> N-Acetylmuramic acid alpha-1-phosphate + ADP (R11024, EC 2.7.1.221). Catalysed by N-acetylmuramate 1-kinase: RAS12_17745.
Step 4: N-Acetylmuramic acid alpha-1-phosphate <=> UDP-N-acetylmuramate. N-Acetylmuramic acid alpha-1-phosphate + UTP <=> UDP-N-acetylmuramate + Diphosphate (R11025, EC 2.7.7.99). Catalysed by N-acetyl-alpha-D-muramate 1-phosphate uridylyltransferase: RAS12_17750.

Reaction sequence 49:
Step 1: 3-Phospho-D-glycerate <=> 3-Phosphonooxypyruvate. 3-Phospho-D-glycerate + NAD+ <=> 3-Phosphonooxypyruvate + NADH + H+ (R01513, EC 1.1.1.95). Catalysed by D-3-phosphoglycerate dehydrogenase / 2-oxoglutarate reductase: RAS12_08450, RAS12_17655, serA (RAS12_19560).
Step 2: 3-Phosphonooxypyruvate <=> O-Phospho-L-serine. O-Phospho-L-serine + 2-Oxoglutarate <=> 3-Phosphonooxypyruvate + L-Glutamate (R04173, EC 2.6.1.52). Catalysed by phosphoserine aminotransferase: serC (RAS12_14565).
Step 3: O-Phospho-L-serine <=> L-Serine. O-Phospho-L-serine + H2O <=> L-Serine + Orthophosphate (R00582, EC 3.1.3.3). Catalysed by phosphoserine phosphatase: serB (RAS12_05835), serB (RAS12_15640).

Reaction sequence 50:
Step 1: Chorismate <=> Prephenate (R01715, EC 5.4.99.5). Catalysed by chorismate mutase / prephenate dehydratase: pheA (RAS12_14560).
Step 2: Prephenate <=> Phenylpyruvate. Prephenate <=> Phenylpyruvate + H2O + CO2 (R01373, EC 4.2.1.51). Catalysed by chorismate mutase / prephenate dehydratase: pheA.
Step 3: Phenylpyruvate <=> L-Phenylalanine. L-Phenylalanine + 2-Oxoglutarate <=> Phenylpyruvate + L-Glutamate (R00694, EC 2.6.1.1, 2.6.1.57, 2.6.1.9). Catalysed by aspartate aminotransferase: RAS12_05220, RAS12_07935, RAS12_08385; histidinol-phosphate aminotransferase: hisC; aromatic-amino-acid transaminase: RAS12_00320, RAS12_03315.

Reaction sequence 51:
Step 1: L-Glutamate <=> L-Glutamyl 5-phosphate. ATP + L-Glutamate <=> ADP + L-Glutamyl 5-phosphate (R00239, EC 2.7.2.11). Catalysed by glutamate 5-kinase: proB (RAS12_23920).
Step 2: L-Glutamyl 5-phosphate <=> L-Glutamate 5-semialdehyde. L-Glutamate 5-semialdehyde + Orthophosphate + NADP+ <=> L-Glutamyl 5-phosphate + NADPH + H+ (R03313, EC 1.2.1.41). Catalysed by glutamate-5-semialdehyde dehydrogenase: RAS12_29925.
Step 3: L-Glutamate 5-semialdehyde <=> (S)-1-Pyrroline-5-carboxylate. L-Glutamate 5-semialdehyde <=> (S)-1-Pyrroline-5-carboxylate + H2O (R03314). Non-enzymatic.
Step 4: (S)-1-Pyrroline-5-carboxylate <=> L-Proline. Reaction R01251 (proC), as in step 3 of reaction sequence 45.

Reaction sequence 52:
Step 1: Phosphatidylethanolamine <=> Phosphatidyl-N-methylethanolamine. S-Adenosyl-L-methionine + Phosphatidylethanolamine <=> S-Adenosyl-L-homocysteine + Phosphatidyl-N-methylethanolamine (R02056, EC 2.1.1.17). Catalysed by phosphatidylethanolamine/phosphatidyl-N-methylethanolamine N-methyltransferase: RAS12_07235.
Step 2: Phosphatidyl-N-methylethanolamine <=> Phosphatidyl-N-dimethylethanolamine. S-Adenosyl-L-methionine + Phosphatidyl-N-methylethanolamine <=> S-Adenosyl-L-homocysteine + Phosphatidyl-N-dimethylethanolamine (R03424, EC 2.1.1.71). Catalysed by phosphatidylethanolamine/phosphatidyl-N-methylethanolamine N-methyltransferase: RAS12_07235.
Step 3: Phosphatidyl-N-dimethylethanolamine <=> Phosphatidylcholine. S-Adenosyl-L-methionine + Phosphatidyl-N-dimethylethanolamine <=> S-Adenosyl-L-homocysteine + Phosphatidylcholine (R01320, EC 2.1.1.71). Catalysed by phosphatidylethanolamine/phosphatidyl-N-methylethanolamine N-methyltransferase: RAS12_07235.

Reaction sequence 53:
Step 1: Phosphatidate <=> CDP-diacylglycerol. CTP + Phosphatidate <=> Diphosphate + CDP-diacylglycerol (R01799, EC 2.7.7.41). Catalysed by phosphatidate cytidylyltransferase: RAS12_09380.
Step 2: CDP-diacylglycerol <=> Phosphatidylserine. CDP-diacylglycerol + L-Serine <=> CMP + Phosphatidylserine (R01800, EC 2.7.8.8). Catalysed by CDP-diacylglycerol---serine O-phosphatidyltransferase: pssA (RAS12_16335).
Step 3: Phosphatidylserine <=> Phosphatidylethanolamine. Phosphatidylserine <=> Phosphatidylethanolamine + CO2 (R02055, EC 4.1.1.65). Catalysed by phosphatidylserine decarboxylase: asd (RAS12_06370).

Reaction sequence 54:
Step 1: Carbamoyl phosphate + L-Ornithine <=> L-Citrulline. Carbamoyl phosphate + L-Ornithine <=> Orthophosphate + L-Citrulline (R01398, EC 2.1.3.3). Catalysed by ornithine carbamoyltransferase: argF (RAS12_13005).
Step 2: L-Citrulline + L-Aspartate <=> N-(L-Arginino)succinate. ATP + L-Citrulline + L-Aspartate <=> AMP + Diphosphate + N-(L-Arginino)succinate (R01954, EC 6.3.4.5). Catalysed by argininosuccinate synthase: argG (RAS12_13060).
Step 3: N-(L-Arginino)succinate <=> L-Arginine + Fumarate. N-(L-Arginino)succinate <=> Fumarate + L-Arginine (R01086, EC 4.3.2.1). Catalysed by argininosuccinate lyase: argH (RAS12_10055), RAS12_25805.

Reaction sequence 55:
Step 1: D-Fructose 6-phosphate <=> D-Mannose 6-phosphate. D-Mannose 6-phosphate <=> D-Fructose 6-phosphate (R00772, EC 5.3.1.8). Catalysed by mannose-1-phosphate guanylyltransferase / mannose-6-phosphate isomerase: RAS12_01260.
Step 2: D-Mannose 6-phosphate <=> D-Mannose 1-phosphate (R01818, EC 5.4.2.8). Catalysed by phosphomannomutase / phosphoglucomutase: RAS12_01285, RAS12_26425.
Step 3: D-Mannose 1-phosphate <=> GDP-mannose. GTP + D-Mannose 1-phosphate <=> Diphosphate + GDP-mannose (R00885, EC 2.7.7.13). Catalysed by mannose-1-phosphate guanylyltransferase / mannose-6-phosphate isomerase: RAS12_01260.

Reaction sequence 56:
Step 1: L-Glutamate <=> gamma-L-Glutamyl-L-cysteine. ATP + L-Glutamate + L-Cysteine <=> ADP + Orthophosphate + gamma-L-Glutamyl-L-cysteine (R00894, EC 6.3.2.2). Catalysed by glutamate---cysteine ligase: gshA (RAS12_19670); glutamate---cysteine ligase / carboxylate-amine ligase: RAS12_23530.
Step 2: gamma-L-Glutamyl-L-cysteine <=> Glutathione. ATP + gamma-L-Glutamyl-L-cysteine + Glycine <=> ADP + Orthophosphate + Glutathione (R00497, EC 6.3.2.3). Catalysed by glutathione synthase: gshB (RAS12_11500).

Reaction sequence 57:
Step 1: Acetyl-CoA <=> Acetyl phosphate. Acetyl-CoA + Orthophosphate <=> CoA + Acetyl phosphate (R00230, EC 2.3.1.8). Catalysed by phosphate acetyltransferase: RAS12_28805.
Step 2: Acetyl phosphate <=> Acetate. ATP + Acetate <=> ADP + Acetyl phosphate (R00315, EC 2.7.2.1). Catalysed by acetate kinase: RAS12_28800.

Reaction sequence 58:
Step 1: GDP-mannose <=> GDP-4-dehydro-6-deoxy-D-mannose. GDP-mannose <=> GDP-4-dehydro-6-deoxy-D-mannose + H2O (R00888, EC 4.2.1.47). Catalysed by GDPmannose 4,6-dehydratase: gmd (RAS12_01250).
Step 2: GDP-4-dehydro-6-deoxy-D-mannose <=> GDP-L-fucose. GDP-L-fucose + NADP+ <=> GDP-4-dehydro-6-deoxy-D-mannose + NADPH + H+ (R05692, EC 1.1.1.271). Catalysed by GDP-L-fucose synthase: RAS12_01245.

Reaction sequence 59 (genes listed for only part of it):
Step 1: GTP <=> Formamidopyrimidine nucleoside triphosphate. Reaction R00428 (folE, folE2), as in step 1 of reaction sequence 17.
Step 2: Formamidopyrimidine nucleoside triphosphate <=> 2,5-Diaminopyrimidine nucleoside triphosphate. Reaction R05046 (folE, folE2), as in step 2 of reaction sequence 17.
Step 3: 2,5-Diaminopyrimidine nucleoside triphosphate <=> 2,5-Diamino-6-(5'-triphosphoryl-3',4'-trihydroxy-2'-oxopentyl)-amino-4-oxopyrimidine. Reaction R05048 (folE, folE2), as in step 3 of reaction sequence 17.
Step 4: 2,5-Diamino-6-(5'-triphosphoryl-3',4'-trihydroxy-2'-oxopentyl)-amino-4-oxopyrimidine <=> 7,8-Dihydroneopterin 3'-triphosphate. Reaction R04639 (folE, folE2), as in step 4 of reaction sequence 17.
Step 5: 7,8-Dihydroneopterin 3'-triphosphate <=> Dihydroneopterin phosphate. Reaction R04638. No gene is listed for this step.
Step 6: Dihydroneopterin phosphate <=> 7,8-Dihydroneopterin. Reaction R04621. No gene is listed for this step.
Step 7: 7,8-Dihydroneopterin <=> 6-(Hydroxymethyl)-7,8-dihydropterin. 7,8-Dihydroneopterin <=> Glycolaldehyde + 6-(Hydroxymethyl)-7,8-dihydropterin (R03504, EC 4.1.2.25). Catalysed by 7,8-dihydroneopterin aldolase/epimerase/oxygenase: folB (RAS12_23845).
Step 8: 6-(Hydroxymethyl)-7,8-dihydropterin <=> 6-Hydroxymethyl-7,8-dihydropterin diphosphate. ATP + 6-(Hydroxymethyl)-7,8-dihydropterin <=> AMP + 6-Hydroxymethyl-7,8-dihydropterin diphosphate (R03503, EC 2.7.6.3). Catalysed by 2-amino-4-hydroxy-6-hydroxymethyldihydropteridine diphosphokinase: RAS12_17545.
Step 9: From the product of step 7: 6-(Hydroxymethyl)-7,8-dihydropterin <=> Dihydropteroate. 6-(Hydroxymethyl)-7,8-dihydropterin + 4-Aminobenzoate <=> Dihydropteroate + H2O (R03066, EC 2.5.1.15). Catalysed by dihydropteroate synthase: folP (RAS12_29465).
Step 10: From the product of step 8: 6-Hydroxymethyl-7,8-dihydropterin diphosphate <=> Dihydropteroate. 6-Hydroxymethyl-7,8-dihydropterin diphosphate + 4-Aminobenzoate <=> Diphosphate + Dihydropteroate (R03067, EC 2.5.1.15). Catalysed by dihydropteroate synthase: folP.
Step 11: Dihydropteroate <=> Dihydrofolate. ATP + Dihydropteroate + L-Glutamate <=> ADP + Orthophosphate + Dihydrofolate (R02237, EC 6.3.2.12, 6.3.2.17). Catalysed by dihydrofolate synthase / folylpolyglutamate synthase: folC (RAS12_09465).
Step 12: Dihydrofolate <=> Tetrahydrofolate. Tetrahydrofolate + NAD+ <=> Dihydrofolate + NADH + H+ (R00936, EC 1.5.1.3). Catalysed by dihydrofolate reductase: RAS12_26350. Alternatively: Tetrahydrofolate + NADP+ <=> Dihydrofolate + NADPH + H+ (R00939, EC 1.5.1.3). Catalysed by dihydrofolate reductase: RAS12_26350.

Reaction sequence 60 (genes listed for only part of it):
Step 1: UDP-N-acetyl-alpha-D-glucosamine <=> UDP-3-O-(3-hydroxytetradecanoyl)-N-acetylglucosamine. (3R)-3-Hydroxytetradecanoyl-[acyl-carrier protein] + UDP-N-acetyl-alpha-D-glucosamine <=> Acyl-carrier protein + UDP-3-O-(3-hydroxytetradecanoyl)-N-acetylglucosamine (R04567, EC 2.3.1.129). Catalysed by UDP-N-acetylglucosamine acyltransferase: lpxA (RAS12_09345).
Step 2: UDP-3-O-(3-hydroxytetradecanoyl)-N-acetylglucosamine <=> UDP-3-O-(3-hydroxytetradecanoyl)-D-glucosamine. UDP-3-O-(3-hydroxytetradecanoyl)-N-acetylglucosamine + H2O <=> UDP-3-O-(3-hydroxytetradecanoyl)-D-glucosamine + Acetate (R04587, EC 3.5.1.108). Catalysed by UDP-3-O-[3-hydroxymyristoyl] N-acetylglucosamine deacetylase: lpxC (RAS12_18045).
Step 3: UDP-3-O-(3-hydroxytetradecanoyl)-D-glucosamine <=> UDP-2,3-bis(3-hydroxytetradecanoyl)glucosamine. UDP-3-O-(3-hydroxytetradecanoyl)-D-glucosamine + (3R)-3-Hydroxytetradecanoyl-[acyl-carrier protein] <=> UDP-2,3-bis(3-hydroxytetradecanoyl)glucosamine + Acyl-carrier protein (R04550, EC 2.3.1.191). Catalysed by UDP-3-O-[3-hydroxymyristoyl] glucosamine N-acyltransferase: lpxD (RAS12_09355).
Step 4: UDP-2,3-bis(3-hydroxytetradecanoyl)glucosamine <=> Lipid X. UDP-2,3-bis(3-hydroxytetradecanoyl)glucosamine + H2O <=> UMP + Lipid X (R04549, EC 3.6.1.54). Catalysed by UDP-2,3-diacylglucosamine hydrolase: RAS12_00955.
Step 5: UDP-2,3-bis(3-hydroxytetradecanoyl)glucosamine + Lipid X <=> Lipid A disaccharide. UDP-2,3-bis(3-hydroxytetradecanoyl)glucosamine + Lipid X <=> UDP + Lipid A disaccharide (R04606, EC 2.4.1.182). Catalysed by lipid-A-disaccharide synthase: lpxB (RAS12_09340).
Step 6: Lipid A disaccharide <=> 2,3,2'3'-Tetrakis(3-hydroxytetradecanoyl)-D-glucosaminyl-1,6-beta-D-glucosamine 1,4'-bisphosphate. ATP + Lipid A disaccharide <=> ADP + 2,3,2'3'-Tetrakis(3-hydroxytetradecanoyl)-D-glucosaminyl-1,6-beta-D-glucosamine 1,4'-bisphosphate (R04657, EC 2.7.1.130). Catalysed by tetraacyldisaccharide 4'-kinase: lpxK (RAS12_02725).
Step 7: 2,3,2'3'-Tetrakis(3-hydroxytetradecanoyl)-D-glucosaminyl-1,6-beta-D-glucosamine 1,4'-bisphosphate <=> 3-Deoxy-D-manno-octulosonyl-lipid IV(A). 2,3,2'3'-Tetrakis(3-hydroxytetradecanoyl)-D-glucosaminyl-1,6-beta-D-glucosamine 1,4'-bisphosphate + CMP-3-deoxy-D-manno-octulosonate <=> 3-Deoxy-D-manno-octulosonyl-lipid IV(A) + CMP (R04658, EC 2.4.99.12). Catalysed by 3-deoxy-D-manno-octulosonic-acid transferase: RAS12_22610.
Step 8: 3-Deoxy-D-manno-octulosonyl-lipid IV(A) <=> KDO2-lipid IVA. 3-Deoxy-D-manno-octulosonyl-lipid IV(A) + CMP-3-deoxy-D-manno-octulosonate <=> KDO2-lipid IVA + CMP (R05074, EC 2.4.99.13). Catalysed by 3-deoxy-D-manno-octulosonic-acid transferase: RAS12_22610.
Step 9: KDO2-lipid IVA <=> Lauroyl-KDO2-lipid IV(A). Dodecanoyl-[acyl-carrier protein] + KDO2-lipid IVA <=> Lauroyl-KDO2-lipid IV(A) + Acyl-carrier protein (R05146, EC 2.3.1.241). Catalysed by Kdo2-lipid IVA lauroyltransferase/acyltransferase: RAS12_22785, RAS12_22790.
Step 10: Lauroyl-KDO2-lipid IV(A) <=> KDO2-lipid A. Reaction R05075. No gene is listed for this step.

Reaction sequence 61 (genes listed for only part of it):
Step 1: L-Aspartate <=> 4-Phospho-L-aspartate. Reaction R00480 (RAS12_00990), as in step 1 of reaction sequence 8.
Step 2: 4-Phospho-L-aspartate <=> L-Aspartate 4-semialdehyde. Reaction R02291 (asd), as in step 2 of reaction sequence 8.
Step 3: L-Aspartate 4-semialdehyde <=> L-Homoserine. Reaction R01773 (RAS12_13725), as in step 3 of reaction sequence 23. Alternatively: Reaction R01775 (RAS12_13725), as in step 3 of reaction sequence 23.
Step 4: L-Homoserine <=> O-Succinyl-L-homoserine. Succinyl-CoA + L-Homoserine <=> CoA + O-Succinyl-L-homoserine (R01777, EC 2.3.1.46). Catalysed by homoserine O-acetyltransferase/O-succinyltransferase: RAS12_19615.
Step 5: O-Succinyl-L-homoserine <=> L-Cystathionine. Reaction R03260. No gene is listed for this step.
Step 6: From the product of step 3: L-Homoserine <=> O-Phospho-L-homoserine. Reaction R01771 (RAS12_11745), as in step 4 of reaction sequence 23.
Step 7: O-Phospho-L-homoserine <=> L-Cystathionine. Reaction R13363. No gene is listed for this step.
Step 8: L-Cystathionine <=> L-Homocysteine. L-Cystathionine + H2O <=> L-Homocysteine + Ammonia + Pyruvate (R01286, EC 4.4.1.13). Catalysed by cysteine-S-conjugate beta-lyase: metC (RAS12_06830), metC (RAS12_08360), metC (RAS12_21145), metC (RAS12_21905).
Step 9: L-Homocysteine <=> L-Methionine. 5-Methyltetrahydrofolate + L-Homocysteine <=> Tetrahydrofolate + L-Methionine (R00946, EC 2.1.1.13). Catalysed by 5-methyltetrahydrofolate--homocysteine methyltransferase: metH (RAS12_19455). Alternatively: 5-Methyltetrahydropteroyltri-L-glutamate + L-Homocysteine <=> Tetrahydropteroyltri-L-glutamate + L-Methionine (R04405, EC 2.1.1.14). Catalysed by 5-methyltetrahydropteroyltriglutamate--homocysteine methyltransferase: RAS12_04325, metE (RAS12_13865).

Reaction sequence 62 (genes listed for only part of it):
Step 1: Acetyl-CoA <=> Pyruvate. Reaction R01196 or R10866. No gene is listed for this step.
Step 2: Pyruvate <=> Phosphoenolpyruvate. ATP + Pyruvate + H2O <=> AMP + Phosphoenolpyruvate + Orthophosphate (R00199, EC 2.7.9.2). Catalysed by pyruvate, water dikinase: ppsA (RAS12_09305).
Step 3: Phosphoenolpyruvate <=> Oxaloacetate. Orthophosphate + Oxaloacetate <=> H2O + Phosphoenolpyruvate + CO2 (R00345, EC 4.1.1.31). Catalysed by phosphoenolpyruvate carboxylase: ppc (RAS12_25040).
Step 4: Oxaloacetate <=> (S)-Malate. Reaction R00342 (RAS12_14990), as in step 10 of reaction sequence 3.
Step 5: (S)-Malate <=> Fumarate. Reaction R01082 (RAS12_07160, RAS12_17660, fumC), as in step 9 of reaction sequence 3.
Step 6: Fumarate <=> Succinate. Reaction R02164 (sdhA, RAS12_14965, sdhC, sdhD), as in step 8 of reaction sequence 3.
Step 7: Succinate <=> Succinyl-CoA. Reaction R00405 (sucD, sucC), as in step 7 of reaction sequence 3.
Step 8: Succinyl-CoA <=> 2-Oxoglutarate. Reaction R01197. No gene is listed for this step.
Step 9: 2-Oxoglutarate <=> Isocitrate. Reaction R00267 (RAS12_08055, icd), as in step 3 of reaction sequence 3.
Step 10: Isocitrate <=> cis-Aconitate. Reaction R01900 (acnB, acnA), as in step 2 of reaction sequence 3.
Step 11: cis-Aconitate <=> Citrate. Reaction R01325 (acnB, acnA), as in step 2 of reaction sequence 3.
Step 12: Citrate <=> (3S)-Citryl-CoA. Reaction R01322. No gene is listed for this step.
Step 13: (3S)-Citryl-CoA <=> Oxaloacetate + Acetyl-CoA. Reaction R00354. No gene is listed for this step.

Reaction sequence 63 (genes listed for only part of it):
Step 1: GTP <=> 2,5-Diamino-6-(5-phospho-D-ribosylamino)pyrimidin-4(3H)-one. GTP + 4 H2O <=> Formate + 2,5-Diamino-6-(5-phospho-D-ribosylamino)pyrimidin-4(3H)-one + 2 Orthophosphate (R00425, EC 3.5.4.25). Catalysed by 3,4-dihydroxy 2-butanone 4-phosphate synthase / GTP cyclohydrolase II: ribBA (RAS12_26655).
Step 2: 2,5-Diamino-6-(5-phospho-D-ribosylamino)pyrimidin-4(3H)-one <=> 5-Amino-6-(5'-phosphoribosylamino)uracil. 2,5-Diamino-6-(5-phospho-D-ribosylamino)pyrimidin-4(3H)-one + H2O <=> 5-Amino-6-(5'-phosphoribosylamino)uracil + Ammonia (R03459, EC 3.5.4.26). Catalysed by diaminohydroxyphosphoribosylaminopyrimidine deaminase / 5-amino-6-(5-phosphoribosylamino)uracil reductase: ribD (RAS12_18690).
Step 3: 5-Amino-6-(5'-phosphoribosylamino)uracil <=> 5-Amino-6-(5'-phospho-D-ribitylamino)uracil. 5-Amino-6-(5'-phospho-D-ribitylamino)uracil + NADP+ <=> 5-Amino-6-(5'-phosphoribosylamino)uracil + NADPH + H+ (R03458, EC 1.1.1.193). Catalysed by diaminohydroxyphosphoribosylaminopyrimidine deaminase / 5-amino-6-(5-phosphoribosylamino)uracil reductase: ribD.
Step 4: 5-Amino-6-(5'-phospho-D-ribitylamino)uracil <=> 5-Amino-6-(1-D-ribitylamino)uracil. Reaction R07280. No gene is listed for this step.
Step 5: New starting compound: D-Ribulose 5-phosphate <=> L-3,4-Dihydroxybutan-2-one 4-phosphate. D-Ribulose 5-phosphate <=> L-3,4-Dihydroxybutan-2-one 4-phosphate + Formate (R07281, EC 4.1.99.12). Catalysed by 3,4-dihydroxy 2-butanone 4-phosphate synthase: ribB (RAS12_21455); 3,4-dihydroxy 2-butanone 4-phosphate synthase / GTP cyclohydrolase II: ribBA.
Step 6: 5-Amino-6-(1-D-ribitylamino)uracil + L-3,4-Dihydroxybutan-2-one 4-phosphate <=> 6,7-Dimethyl-8-(D-ribityl)lumazine. 5-Amino-6-(1-D-ribitylamino)uracil + L-3,4-Dihydroxybutan-2-one 4-phosphate <=> 6,7-Dimethyl-8-(D-ribityl)lumazine + 2 H2O + Orthophosphate (R04457, EC 2.5.1.78). Catalysed by 6,7-dimethyl-8-ribityllumazine synthase: ribH (RAS12_26660).
Step 7: 6,7-Dimethyl-8-(D-ribityl)lumazine <=> Riboflavin. 2 6,7-Dimethyl-8-(D-ribityl)lumazine <=> Riboflavin + 5-Amino-6-(1-D-ribitylamino)uracil (R00066, EC 2.5.1.9). Catalysed by riboflavin synthase: RAS12_10160.
Step 8: Riboflavin <=> FMN. ATP + Riboflavin <=> ADP + FMN (R00549, EC 2.7.1.26). Catalysed by riboflavin kinase / FMN adenylyltransferase: RAS12_03010.
Step 9: FMN <=> FAD. ATP + FMN <=> Diphosphate + FAD (R00161, EC 2.7.7.2). Catalysed by riboflavin kinase / FMN adenylyltransferase: RAS12_03010.

Reaction sequence 64 (genes listed for only part of it):
Step 1: beta-D-Glucose 6-phosphate <=> D-Glucono-1,5-lactone 6-phosphate. Reaction R02736 or R10907. No gene is listed for this step.
Step 2: D-Glucono-1,5-lactone 6-phosphate <=> 6-Phospho-D-gluconate. D-Glucono-1,5-lactone 6-phosphate + H2O <=> 6-Phospho-D-gluconate (R02035, EC 3.1.1.31). Catalysed by 6-phosphogluconolactonase: RAS12_27820.
Step 3: 6-Phospho-D-gluconate <=> D-Ribulose 5-phosphate. Reaction R01528 or R10221. No gene is listed for this step.
Step 4: D-Ribulose 5-phosphate <=> D-Xylulose 5-phosphate. Reaction R01529 (rpe), as in step 4 of reaction sequence 30.
Step 5: From the product of step 3: D-Ribulose 5-phosphate <=> D-Ribose 5-phosphate. Reaction R01056 (rpiA), as in step 5 of reaction sequence 30.
Step 6: D-Ribose 5-phosphate + D-Xylulose 5-phosphate <=> Sedoheptulose 7-phosphate + D-Glyceraldehyde 3-phosphate. Reaction R01641 (tkt, RAS12_29730, RAS12_29735), as in step 3 of reaction sequence 30.
Step 7: Sedoheptulose 7-phosphate + D-Glyceraldehyde 3-phosphate <=> D-Erythrose 4-phosphate + D-Fructose 6-phosphate. Reaction R08575 (tal), as in step 2 of reaction sequence 30.
Step 8: D-Erythrose 4-phosphate + D-Xylulose 5-phosphate <=> D-Fructose 6-phosphate + D-Glyceraldehyde 3-phosphate. Reaction R01067 (tkt, RAS12_29730, RAS12_29735), as in step 1 of reaction sequence 30.
Step 9: D-Fructose 6-phosphate <=> alpha-D-Glucose 6-phosphate. alpha-D-Glucose 6-phosphate <=> D-Fructose 6-phosphate (R13199, EC 5.3.1.9). Catalysed by glucose-6-phosphate isomerase: pgi (RAS12_01290), pgi (RAS12_07635), pgi (RAS12_26420).
Step 10: alpha-D-Glucose 6-phosphate <=> beta-D-Glucose 6-phosphate (R02739, EC 5.3.1.9). Catalysed by glucose-6-phosphate isomerase: pgi.

Reaction sequence 65 (genes listed for only part of it):
Step 1: D-Glyceraldehyde 3-phosphate + Pyruvate <=> 1-Deoxy-D-xylulose 5-phosphate. Pyruvate + D-Glyceraldehyde 3-phosphate <=> 1-Deoxy-D-xylulose 5-phosphate + CO2 (R05636, EC 2.2.1.7). Catalysed by 1-deoxy-D-xylulose-5-phosphate synthase: dxs (RAS12_14050).
Step 2: 1-Deoxy-D-xylulose 5-phosphate <=> 2-C-Methyl-D-erythritol 4-phosphate. 2-C-Methyl-D-erythritol 4-phosphate + NADP+ <=> 1-Deoxy-D-xylulose 5-phosphate + NADPH + H+ (R05688, EC 1.1.1.267). Catalysed by 1-deoxy-D-xylulose-5-phosphate reductoisomerase: RAS12_09375.
Step 3: 2-C-Methyl-D-erythritol 4-phosphate <=> 4-(Cytidine 5'-diphospho)-2-C-methyl-D-erythritol. 2-C-Methyl-D-erythritol 4-phosphate + CTP <=> 4-(Cytidine 5'-diphospho)-2-C-methyl-D-erythritol + Diphosphate (R05633, EC 2.7.7.60). Catalysed by 2-C-methyl-D-erythritol 4-phosphate cytidylyltransferase: ispD (RAS12_15630).
Step 4: 4-(Cytidine 5'-diphospho)-2-C-methyl-D-erythritol <=> 2-Phospho-4-(cytidine 5'-diphospho)-2-C-methyl-D-erythritol. 4-(Cytidine 5'-diphospho)-2-C-methyl-D-erythritol + ATP <=> 2-Phospho-4-(cytidine 5'-diphospho)-2-C-methyl-D-erythritol + ADP (R05634, EC 2.7.1.148). Catalysed by 4-diphosphocytidyl-2-C-methyl-D-erythritol kinase: ispE (RAS12_26535).
Step 5: 2-Phospho-4-(cytidine 5'-diphospho)-2-C-methyl-D-erythritol <=> 2-C-Methyl-D-erythritol 2,4-cyclodiphosphate. 2-Phospho-4-(cytidine 5'-diphospho)-2-C-methyl-D-erythritol <=> 2-C-Methyl-D-erythritol 2,4-cyclodiphosphate + CMP (R05637, EC 4.6.1.12). Catalysed by 2-C-methyl-D-erythritol 2,4-cyclodiphosphate synthase: ispF (RAS12_15625).
Step 6: 2-C-Methyl-D-erythritol 2,4-cyclodiphosphate <=> 1-Hydroxy-2-methyl-2-butenyl 4-diphosphate. 2-C-Methyl-D-erythritol 2,4-cyclodiphosphate + 2 Reduced ferredoxin <=> 1-Hydroxy-2-methyl-2-butenyl 4-diphosphate + H2O + 2 Oxidized ferredoxin (R08689, EC 1.17.7.1). Catalysed by (E)-4-hydroxy-3-methylbut-2-enyl-diphosphate synthase: ispG (RAS12_12335). Alternatively: 1-Hydroxy-2-methyl-2-butenyl 4-diphosphate + H2O + Oxidized flavodoxin <=> 2-C-Methyl-D-erythritol 2,4-cyclodiphosphate + Reduced flavodoxin (R10859, EC 1.17.7.3). Catalysed by (E)-4-hydroxy-3-methylbut-2-enyl-diphosphate synthase: ispG.
Step 7: 1-Hydroxy-2-methyl-2-butenyl 4-diphosphate <=> Isopentenyl diphosphate. 1-Hydroxy-2-methyl-2-butenyl 4-diphosphate + 2 Reduced ferredoxin + 2 H+ <=> Isopentenyl diphosphate + 2 Oxidized ferredoxin + H2O (R05884, EC 1.17.7.4). Catalysed by 4-hydroxy-3-methylbut-2-en-1-yl diphosphate reductase: ispH (RAS12_14270).
Step 8: Isopentenyl diphosphate <=> Dimethylallyl diphosphate. Reaction R01123. No gene is listed for this step.

Reaction sequence 66 (genes listed for only part of it):
Step 1: D-Ribulose 1,5-bisphosphate <=> 2-Phosphoglycolate + 3-Phospho-D-glycerate. Reaction R03140. No gene is listed for this step.
Step 2: 2-Phosphoglycolate <=> Glycolate. 2-Phosphoglycolate + H2O <=> Glycolate + Orthophosphate (R01334, EC 3.1.3.18). Catalysed by phosphoglycolate phosphatase: RAS12_15375, RAS12_23470, RAS12_23805.
Step 3: Glycolate + Oxygen <=> Glyoxylate + Hydrogen peroxide (R00475, EC 1.1.3.15). Catalysed by glycolate dehydrogenase FAD-linked subunit: RAS12_13655; glycolate dehydrogenase FAD-binding subunit: glcE (RAS12_13650); glycolate dehydrogenase iron-sulfur subunit: glcF (RAS12_13645).
Step 4: Hydrogen peroxide => Oxygen. 2 Hydrogen peroxide <=> Oxygen + 2 H2O (R00009, EC 1.11.1.6). Catalysed by catalase: RAS12_08800, RAS12_21755.
Step 5: From the product of step 3: Glyoxylate + L-Glutamate <=> 2-Oxoglutarate + Glycine. Glycine + 2-Oxoglutarate <=> Glyoxylate + L-Glutamate (R00372, EC 2.6.1.44, 2.6.1.-). Catalysed by alanine-glyoxylate transaminase / serine-glyoxylate transaminase / serine-pyruvate transaminase: RAS12_05135; 2-aminoadipate transaminase: RAS12_22440, RAS12_23425.
Alternative to step 5: Glyoxylate <=> Glycine. L-Alanine + Glyoxylate <=> Pyruvate + Glycine (R00369, EC 2.6.1.44, 2.6.1.-). Catalysed by alanine-glyoxylate transaminase / serine-glyoxylate transaminase / serine-pyruvate transaminase: RAS12_05135; 2-aminoadipate transaminase: RAS12_22440, RAS12_23425.
Step 6: Glycine <=> L-Serine. 5,10-Methylenetetrahydrofolate + Glycine + H2O <=> Tetrahydrofolate + L-Serine (R00945, EC 2.1.2.1). Catalysed by glycine hydroxymethyltransferase: glyA (RAS12_18710).
Step 7: L-Serine + Glyoxylate <=> Hydroxypyruvate + Glycine (R00588, EC 2.6.1.45). Catalysed by alanine-glyoxylate transaminase / serine-glyoxylate transaminase / serine-pyruvate transaminase: RAS12_05135.
Step 8: Hydroxypyruvate <=> D-Glycerate. D-Glycerate + NAD+ <=> Hydroxypyruvate + NADH + H+ (R01388, EC 1.1.1.26). Catalysed by glyoxylate reductase: RAS12_25490.
Step 9: D-Glycerate <=> 3-Phospho-D-glycerate. Reaction R01514. No gene is listed for this step.
Step 10: From the product of step 7: Glycine <=> Ammonia. Reaction R01221 (gcvP, RAS12_05780, lpdA, gcvT, gcvH), as in step 4 of reaction sequence 39.

Reaction sequence 67 (genes listed for only part of it):
Step 1: L-Methionine <=> S-Adenosyl-L-methionine. Orthophosphate + Diphosphate + S-Adenosyl-L-methionine <=> ATP + L-Methionine + H2O (R00177, EC 2.5.1.6). Catalysed by S-adenosylmethionine synthetase: metK (RAS12_22795).
Step 2: S-Adenosyl-L-methionine <=> S-Adenosylmethioninamine. Reaction R00178 (speD, RAS12_16915), as in step 3 of reaction sequence 37.
Step 3: S-Adenosylmethioninamine <=> 5'-Methylthioadenosine. Reaction R01920 (RAS12_01720, RAS12_06755, RAS12_20370), as in step 4 of reaction sequence 37.
Step 4: 5'-Methylthioadenosine <=> 5-Methylthio-D-ribose. 5'-Methylthioadenosine + H2O <=> Adenine + 5-Methylthio-D-ribose (R01401, EC 3.2.2.9). Catalysed by adenosylhomocysteine nucleosidase: RAS12_26025.
Step 5: 5-Methylthio-D-ribose <=> S-Methyl-5-thio-D-ribose 1-phosphate. Reaction R04143. No gene is listed for this step.

This pathway is Metabolic pathways - Achromobacter seleniivolatilans.
KEGG pathway asel01100
